A KEGG organism pathway
Organism: Alteromonas macleodii Balearic Sea AD45 (Prokaryotes > Bacteria > other Gammaproteobacteria > Alteromonas)
Projected from a reference pathway through KEGG orthologs, so not all of it need apply to this organism.

Reaction sequence 1:
1. D-Glucose 1-phosphate => dTDP-glucose. dTTP + D-Glucose 1-phosphate <=> Diphosphate + dTDP-glucose (R02328, EC 2.7.7.24). Catalysed by glucose-1-phosphate thymidylyltransferase: AMBAS45_17085.
2. dTDP-glucose => dTDP-4-oxo-6-deoxy-D-glucose. dTDP-glucose <=> dTDP-4-oxo-6-deoxy-D-glucose + H2O (R06513, EC 4.2.1.46). Catalysed by dTDP-glucose 4,6-dehydratase: AMBAS45_17070.
3. dTDP-4-oxo-6-deoxy-D-glucose <=> dTDP-4-dehydro-beta-L-rhamnose (R06514, EC 5.1.3.13). Catalysed by dTDP-4-dehydrorhamnose 3,5-epimerase: AMBAS45_17080.
4. dTDP-4-dehydro-beta-L-rhamnose => dTDP-L-rhamnose. dTDP-L-rhamnose + NADP+ <=> dTDP-4-dehydro-beta-L-rhamnose + NADPH + H+ (R02777, EC 1.1.1.133). Catalysed by dTDP-4-dehydrorhamnose reductase: AMBAS45_17075.

This pathway is Polyketide sugar unit biosynthesis - Alteromonas macleodii Balearic Sea AD45.
KEGG pathway amb00523
Class: Metabolism > Metabolism of terpenoids and polyketides

Modules complete in this genome:
* dTDP-L-Rha biosynthesis, Glc-1P => dTDP-L-Rha (M00793)
